A KEGG organism pathway
Organism: Escherichia coli O25b:K100:H4-ST131 EC958 (UPEC) (Prokaryotes > Bacteria > Enterobacteria > Escherichia)
The steps and any description are KEGG's general ones. This genome's genes are matched to them by orthology.

## Genes
  cysE (EC958_4015): serine acetyltransferase [K00640; EC 2.3.1.30]
  EC958_4246: UDP-GlcNAc:undecaprenyl-phosphate/decaprenyl-phosphate GlcNAc-1-phosphate transferase [K02851; EC 2.7.8.33, 2.7.8.35]
  rffM (EC958_4257): UDP-N-acetyl-D-mannosaminouronate:lipid I N-acetyl-D-mannosaminouronosyltransferase [K02852; EC 2.4.1.180]
  wcaI (EC958_2390): putative colanic acid biosynthesis glycosyltransferase WcaI [K03208]
  wcaJ (EC958_2387): undecaprenyl-phosphate glucose phosphotransferase [K03606; EC 2.7.8.31]
  wcaF (EC958_2394): putative colanic acid biosynthesis acetyltransferase WcaF [K03818; EC 2.3.1.-]
  wcaB (EC958_2398): putative colanic acid biosynthesis acetyltransferase WcaB [K03819; EC 2.3.1.-]
  ycdQ (EC958_1220): poly-beta-1,6-N-acetyl-D-glucosamine synthase [K11936; EC 2.4.1.-]
  ycdP (EC958_1219): biofilm PGA synthesis protein PgaD [K11937]
  EC958_4255: dTDP-N-acetylfucosamine:lipid II N-acetylfucosaminyltransferase [K12582; EC 2.4.1.325]
  wcaE (EC958_2395): putative colanic acid biosynthesis glycosyltransferase WcaE [K13683; EC 2.4.-.-]
  wcaC (EC958_2397): putative colanic acid biosynthesis glycosyltransferase WcaC [K13684; EC 2.4.-.-]
  wcaL (EC958_2384): colanic acid/amylovoran/stewartan biosynthesis glycosyltransferase WcaL/AmsK/CpsK [K16703; EC 2.4.-.-]
  wcaK (EC958_2385): colanic acid/amylovoran biosynthesis protein WcaK/AmsJ [K16710]
  wcaA (EC958_2399): putative colanic acid biosynthesis glycosyltransferase WcaA [K25875]

The pathway described above: Exopolysaccharide biosynthesis - Escherichia coli O25b:K100:H4-ST131 EC958 (UPEC)
KEGG pathway ecos00543
Class: Metabolism > Glycan biosynthesis and metabolism

Extracellular polysaccharides or exopolysaccharides (EPS) are diverse macromolecules synthesized by microorganisms and secreted into the surrounding environment. Major parts of biofilms for bacterial communities are formed by exopolysaccharides, such as colonic acid, alginate, Psl polysaccharide, poly-N-acetyl-glucosamine and vibrio polysaccharide. Other examples of EPSs include amylovoran and stewartan in plant-pathogenic bacteria, as well as industrially used xanthan.
